chlorophyll cycle in an organism or community that the file does not name
Subsystem of alpha_day_rs (Subasree514/Flux_Simulations), a genome-scale metabolic model of an organism or community that the file does not name. It holds 5 reactions.

1. RXN1F-66:NIL, EC 2.5.1.62
   CHLOROPHYLLIDE-A + PHYTYL-PYROPHOSPHATE + H+ <=> CHLOROPHYLL-A + PPi  (plastid)

2. RXN-7676:Chlorophyllide-a oxygenase, EC 1.13.12.14
   CHLOROPHYLLIDE-A + NADPH + OXYGEN-MOLECULE + H+ => 7-hydroxychlorophyllide a + NADP + H2O  (plastid)

3. RXN-7677:Chlorophyllide-a oxygenase, EC 1.13.12.14
   7-hydroxychlorophyllide a + NADPH + OXYGEN-MOLECULE + H+ => chlorophyllide b + NADP + 2 H2O  (plastid)

4. RXN-7674:NIL, EC 2.5.1.-
   chlorophyllide b + PHYTYL-PYROPHOSPHATE + 2 H+ => CHLOROPHYLL-B + PPi  (plastid)

5. RXN-7679:NIL, EC 1.17.7.-
   7-hydroxychlorophyll a + 2 H+ + 2 Reduced_ferredoxins => CHLOROPHYLL-A + 2 Oxidized_ferredoxins + H2O  (plastid)